Path2Models BMID000000142193: Novobiocin biosynthesis
Organism: Streptococcus pneumoniae SPN994039
1 reaction and 1 gene.
The model assigns no subsystems; reactions are grouped by the KEGG pathway of their KEGG reaction, so a group may be only a fragment of its pathway. Arrows are two-way because the pipeline did not curate directions.

- prephenate + NAD(+) <-> NADH(2-) + CO(2) + 3-(4-hydroxyphenyl)pyruvate in the intracellular. Prephenate:NAD+ oxidoreductase(decarboxylating) (EC 1.3.1.12, 1.3.1.43, 1.3.1.52), encoded by SPN994039_11940.